One subsystem of EMBL GEMs Didymococcus colitermitum TAV2, a genome-scale metabolic model of Didymococcus colitermitum TAV2: 27 reactions and 23 genes.
The model file names no subsystems; reactions are grouped by the subsystem or pathway that their identifiers have in BiGG, VMH, KEGG or MetaCyc, so a group may be only a fragment of its pathway.

1. Acetaldehyde reversible transport
   Acetaldehyde [extracellular space] <-> Acetaldehyde [cytosol]
   Genes: none (spontaneous)

2. CO2 transporter via diffusion
   CO2 [extracellular space] <-> CO2 [cytosol]
   Genes: none (spontaneous)

3. Glyceraldehyde facilitated diffusion
   D-Glyceraldehyde [extracellular space] <-> D-Glyceraldehyde [cytosol]
   Genes: WP_043585269.1

4. Glycerol transport via channel
   Glycerol [cytosol] <-> Glycerol [extracellular space]
   Genes: WP_043585269.1

5. Guanine reversible transport via proton symport
   Guanine [extracellular space] + H+ [extracellular space] -> Guanine [cytosol] + H+ [cytosol]
   Genes: WP_043586841.1

6. H2O transport via diffusion
   H2O [extracellular space] <-> H2O [cytosol]
   Genes: none (spontaneous)

7. H2St
   Hydrogen sulfide [extracellular space] <-> Hydrogen sulfide [cytosol]
   Genes: none (spontaneous)

8. Hypoxanthine reversible transport via proton symport
   H+ [extracellular space] + Hypoxanthine [extracellular space] -> H+ [cytosol] + Hypoxanthine [cytosol]
   Genes: WP_043586841.1

9. Indole transport via proton symport, reversible
   H+ [extracellular space] + Indole [extracellular space] <-> H+ [cytosol] + Indole [cytosol]

10. Potassium reversible transport  via proton symport
   H+ [extracellular space] + Potassium [extracellular space] -> H+ [cytosol] + Potassium [cytosol]
   Genes: WP_043588015.1 or WP_043589657.1

11. Lactose transport via proton symport
   H+ [extracellular space] + Lactose [extracellular space] <-> H+ [cytosol] + Lactose [cytosol]

12. Maltopentaose transport via ABC system
   ATP [cytosol] + H2O [cytosol] + Maltopentaose [extracellular space] -> ADP [cytosol] + H+ [cytosol] + Maltopentaose [cytosol] + Phosphate [cytosol]
   Genes: WP_043588355.1 and WP_043588357.1 and WP_043588359.1 and WP_043588361.1 and WP_088179324.1

13. Maltotetraose transport via ABC system, EC 3.6.3
   ATP [cytosol] + H2O [cytosol] + Maltotetraose [extracellular space] -> ADP [cytosol] + H+ [cytosol] + Maltotetraose [cytosol] + Phosphate [cytosol]
   Genes: WP_043588355.1 and WP_043588357.1 and WP_043588359.1 and WP_043588361.1 and WP_088179324.1

14. Melibiose transport in via symport
   H+ [extracellular space] + Melibiose [extracellular space] -> H+ [cytosol] + Melibiose [cytosol]
   Genes: WP_043582792.1

15. Sodium proton antiporter  HNA is 11
   Sodium [cytosol] + H+ [extracellular space] -> H+ [cytosol] + Sodium [extracellular space]
   Genes: WP_043589557.1 or WP_043589559.1 or WP_052360876.1 or WP_052362494.1 or WP_052362498.1 or WP_052362500.1

16. Ammonia reversible transport
   Ammonium [extracellular space] <-> Ammonium [cytosol]
   Genes: none (spontaneous)

17. O2 transport  diffusion
   O2 [extracellular space] <-> O2 [cytosol]
   Genes: none (spontaneous)

18. Phosphate reversible transport via symport
   H+ [extracellular space] + Phosphate [extracellular space] <-> H+ [cytosol] + Phosphate [cytosol]
   Genes: WP_043588924.1

19. Pantothenate sodium symporter
   Sodium [extracellular space] + (R)-Pantothenate [extracellular space] <-> Sodium [cytosol] + (R)-Pantothenate [cytosol]
   Genes: WP_043589205.1

20. L proline reversible transport via proton symport
   H+ [extracellular space] + L-Proline [extracellular space] <-> H+ [cytosol] + L-Proline [cytosol]
   Genes: WP_043584500.1 or WP_081721939.1

21. Putrescine/ornithine antiporter
   Ornithine [cytosol] + Putrescine [extracellular space] <-> Putrescine [cytosol] + Ornithine [extracellular space]

22. Pyridoxine transport via diffusion
   Pyridoxine [extracellular space] <-> Pyridoxine [cytosol]

23. SO4t4 2
   2 Sodium [extracellular space] + Sulfate [extracellular space] -> 2 Sodium [cytosol] + Sulfate [cytosol]
   Genes: WP_043588050.1

24. Spermidine transport out via proton antiport
   Spermidine [cytosol] + H+ [extracellular space] -> H+ [cytosol] + Spermidine [extracellular space]
   Genes: WP_043588836.1

25. Uracil transport via facilated diffusion
   Uracil [extracellular space] <-> Uracil [cytosol]
   Genes: WP_052361613.1

26. Urea transport via facilitate diffusion
   Urea [extracellular space] <-> Urea [cytosol]
   Genes: WP_043585269.1

27. Xanthosine transport in via proton symport
   H+ [extracellular space] + Xanthosine [extracellular space] <-> H+ [cytosol] + Xanthosine [cytosol]

Subsystem: Transport, extracellular